A_muciniphila_BAA835 (cumbof/muODE): S-(6-hydroxy-4-methylhexan-4-yl)-L-cysteinylglycine degradation
Organism: an organism or community that the file does not name
7 reactions and 5 genes.

1. L-Cysteine hydrogen-sulfide-lyase (deaminating; pyruvate-forming) (rxn00566_c0), EC 4.4.1.13
   H2O + L-Cysteine => H+ + Pyruvate + NH3 + H2S  (cytosol)
   Genes: NC_010655_1_1807 or NC_010655_1_2003 or NC_010655_1_2020 or NC_010655_1_2112 or NC_010655_1_795

2. L-Cystine L-Cysteine-lyase (deaminating) (rxn01735_c0), EC 4.4.1.13
   H2O + L-Cystine <=> Pyruvate + NH3 + Thiocysteine  (cytosol)
   Genes: NC_010655_1_1807 or NC_010655_1_2003 or NC_010655_1_2020 or NC_010655_1_2112 or NC_010655_1_795

3. Cystathionine L-homocysteine-lyase (deaminating) (rxn00950_c0), EC 4.4.1.13
   H2O + Cystathionine => Pyruvate + NH3 + Homocysteine  (cytosol)
   Genes: NC_010655_1_1807 or NC_010655_1_2020 or NC_010655_1_2112 or NC_010655_1_795

4. Selenocystathionine L-homocysteine-lyase (deaminating) (rxn03379_c0), EC 4.4.1.13
   H2O + Selenocystathionine => Pyruvate + NH3 + Selenohomocysteine  (cytosol)
   Genes: NC_010655_1_1807 or NC_010655_1_2020 or NC_010655_1_2112 or NC_010655_1_795

5. S-Alkyl-L-cysteine alkylthiol-lyase (deaminating) (rxn06282_c0), EC 4.4.1.13
   H2O + H+ + S-Alkyl-L-cysteine => Pyruvate + NH3 + Alkyl thiol  (cytosol)
   Genes: NC_010655_1_1807 or NC_010655_1_2020 or NC_010655_1_2112 or NC_010655_1_795

6. RS-CH2-CH(NH3+)COO- thiol-lyase (deaminating) (rxn06404_c0), EC 4.4.1.13
   H2O + H+ + S-Aryl-L-cysteine => Pyruvate + NH3 + RSH  (cytosol)
   Genes: NC_010655_1_1807 or NC_010655_1_2020 or NC_010655_1_2112 or NC_010655_1_795

7. L-cystathionine L-homocysteine-lyase (deaminating; pyruvate-forming) (rxn15166_c0), EC 4.4.1.13
   H2O + (2R)-2-azaniumyl-4-{[(2R)-2-azaniumyl-2-carboxylatoethyl]sulfanyl}butanoate => Pyruvate + NH3 + Homocysteine  (cytosol)
   Genes: NC_010655_1_1807 or NC_010655_1_2020 or NC_010655_1_2112 or NC_010655_1_795